Hyphomicrobium-nitrativorans (paromita98/RECONSTRUCTION-OF-GENOME-SCALE-METABOLIC-MODEL): 3-hydroxypropanoate/4-hydroxybutanate cycle
Organism: Hyphomicrobium nitrativorans
36 reactions and 21 genes.

1. carbonate hydro-lyase (carbon-dioxide-forming), EC 4.2.1.1
   H+ + H2CO3 <=> CO2 + H2O  (cytosol)
   Genes: NC_022997_1_2106087_2107280 and NC_022997_1_3327119_3325878

2. Acetyl-CoA:acetyl-CoA C-acetyltransferase, EC 2.3.1.9
   2 Acetyl-CoA <=> CoA + Acetoacetyl-CoA  (cytosol)
   Genes: NC_022997_1_2401796_2400630 or NC_022997_1_627319_626147 or NC_022997_1_964539_965708

3. (S)-3-Hydroxybutanoyl-CoA:NAD+ oxidoreductase, EC 1.1.1.35
   NAD + (S)-3-Hydroxybutyryl-CoA <=> H+ + NADH + Acetoacetyl-CoA  (cytosol)
   Genes: NC_022997_1_2403866_2401920

4. 3-oxopropanoate:NADP+ oxidoreductase (CoA-malonylating), EC 1.2.1.18
   NADP + CoA + 3-Oxopropanoate <=> H+ + NADPH + Malonyl-CoA  (cytosol)
   Genes: NC_022997_1_2169738_2168290

5. (R)-Methylmalonyl-CoA CoA-carbonylmutase, EC 5.4.99.2
   L-methylmalonyl-CoA <=> Succinyl-CoA  (cytosol)
   Genes: NC_022997_1_3119867_3121738 and (NC_022997_1_3121833_3123974 or NC_022997_1_3638738_3640666)

6. butanoyl-CoA:acetyl-CoA C-butanoyltransferase, EC 2.3.1.9, 2.3.1.16
   Acetyl-CoA + Butyryl-CoA <=> CoA + 3-Oxohexanoyl-CoA  (cytosol)
   Genes: NC_022997_1_2401796_2400543

7. (S)-Hydroxyhexanoyl-CoA:NAD+ oxidoreductase, EC 1.1.1.35
   NAD + (S)-Hydroxyhexanoyl-CoA <=> H+ + NADH + 3-Oxohexanoyl-CoA  (cytosol)
   Genes: NC_022997_1_2403866_2401920

8. Propanoyl-CoA:carbon-dioxide ligase (ADP-forming), EC 6.4.1.3
   ATP + H2CO3 + Propionyl-CoA => H+ + ADP + Phosphate + D-methylmalonyl-CoA  (cytosol)
   Genes: NC_022997_1_1811331_1813340 and NC_022997_1_221908_220376

9. Methylmalonyl-CoA epimerase, EC 5.1.99.1
   L-methylmalonyl-CoA <=> D-methylmalonyl-CoA  (cytosol)
   Genes: NC_022997_1_3320912_3320514

10. (S)-3-Hydroxybutanoyl-CoA hydro-lyase, EC 4.2.1.55
   (S)-3-Hydroxybutyryl-CoA <=> H2O + Crotonyl-CoA  (cytosol)

11. (3R)-3-Hydroxybutanoyl-CoA hydro-lyase, EC 4.2.1.55
   (R)-3-Hydroxybutanoyl-CoA <=> H2O + Crotonyl-CoA  (cytosol)

12. rxn03874, EC 4.2.1.55
   H+ + H2O + Crotonyl-CoA <=> 3-Hydroxybutanoyl-CoA  (cytosol)

13. 3-Hydroxypropionyl-CoA hydro-lyase, EC 4.2.1.17
   3-Hydroxypropanoyl-CoA <=> H2O + Acrylyl-CoA  (cytosol)
   Genes: NC_022997_1_2403845_2401908

14. (S)-3-Hydroxyhexadecanoyl-CoA:NAD+ oxidoreductase, EC 1.1.1.35
   NAD + (S)-3-Hydroxyhexadecanoyl-CoA <=> H+ + NADH + 3-Oxopalmitoyl-CoA  (cytosol)
   Genes: NC_022997_1_2403866_2401920

15. (S)-3-Hydroxydodecanoyl-CoA:NAD+ oxidoreductase, EC 1.1.1.35
   NAD + (S)-3-Hydroxydodecanoyl-CoA <=> H+ + NADH + 3-Oxododecanoyl-CoA  (cytosol)
   Genes: NC_022997_1_2403866_2401920

16. (S)-Hydroxydecanoyl-CoA:NAD+ oxidoreductase, EC 1.1.1.35
   NAD + (S)-Hydroxydecanoyl-CoA <=> H+ + NADH + 3-Oxodecanoyl-CoA  (cytosol)
   Genes: NC_022997_1_2403866_2401920

17. (S)-Hydroxyoctanoyl-CoA:NAD+ oxidoreductase, EC 1.1.1.35
   NAD + (S)-Hydroxyoctanoyl-CoA <=> H+ + NADH + 3-Oxooctanoyl-CoA  (cytosol)
   Genes: NC_022997_1_2403866_2401920

18. 3alpha,7alpha,24-trihydroxy-5beta-cholestanoyl-CoA:NAD+ oxidoreductase, EC 1.1.1.35
   NAD + 3alpha,7alpha,24-Trihydroxy-5beta-cholestanoyl-CoA <=> H+ + NADH + 3alpha,7alpha-Dihydroxy-5beta-24-oxocholestanoyl-CoA  (cytosol)
   Genes: NC_022997_1_2403866_2401920

19. 3alpha,7alpha,12alpha,24-tetrahydroxy-5beta-cholestanoyl-CoA:NAD+ oxidoreductase, EC 1.1.1.35
   NAD + 3alpha,7alpha,12alpha,24-Tetrahydroxy-5beta-cholestanoyl-CoA <=> H+ + NADH + 3alpha,7alpha,12alpha-Trihydroxy-5beta-24-oxocholestanoyl-CoA  (cytosol)
   Genes: NC_022997_1_2403866_2401920

20. 3alpha,7alpha,12alpha,24-tetrahydroxy-5beta-cholestanoyl-CoA:NAD+ oxidoreductase, EC 1.1.1.35
   NAD + (24R,25R)-3alpha,7alpha,12alpha,24-Tetrahydroxy-5beta-cholestan-26- oyl-CoA <=> H+ + NADH + 3alpha,7alpha,12alpha-Trihydroxy-5beta-24-oxocholestanoyl-CoA  (cytosol)
   Genes: NC_022997_1_2403866_2401920

21. (3S)-3-Hydroxyacyl-CoA:NAD+ oxidoreductase, EC 1.1.1.35
   NAD + (Hydroxymethylphenyl)succinyl-CoA <=> H+ + NADH + Benzoylsuccinyl-CoA  (cytosol)
   Genes: NC_022997_1_2403866_2401920

22. (S)-3-hydroxyacyl-CoA:NAD+ oxidoreductase, EC 1.1.1.35
   H+ + NADH + 3-Oxoadipyl-CoA => NAD + (3S)-3-Hydroxyadipyl-CoA  (cytosol)
   Genes: NC_022997_1_2403866_2401920

23. Acetyl-CoA carbon-dioxide ligase, EC 2.1.3.15
   Acetyl-CoA + carboxybiotin => Malonyl-CoA + BIOT  (cytosol)
   Genes: NC_022997_1_142739_143695 and NC_022997_1_3603463_3602609

24. (3S)-3-Hydroxyacyl-CoA:NAD+ oxidoreductase, EC 1.1.1.35
   NAD + (S)-3-Hydroxyacyl-CoA <=> H+ + NADH + 3-Oxoacyl-CoA  (cytosol)
   Genes: NC_022997_1_2403866_2401920

25. (S)-3-Hydroxytetradecanoyl-CoA:NAD+ oxidoreductase, EC 1.1.1.35
   H+ + NADH + 3-Oxotetradecanoyl-CoA => NAD + (S)-3-Hydroxytetradecanoyl-CoA  (cytosol)
   Genes: NC_022997_1_2403866_2401920

26. rxn07680, EC 1.1.1.35
   NAD + 3-Hydroxy-OPC8-CoA <=> H+ + NADH + 3-Oxo-OPC8-CoA  (cytosol)
   Genes: NC_022997_1_2403866_2401920

27. rxn07684, EC 1.1.1.35
   NAD + 3-Hydroxy-OPC6-CoA <=> H+ + NADH + 3-Oxo-OPC6-CoA  (cytosol)
   Genes: NC_022997_1_2403866_2401920

28. rxn07688, EC 1.1.1.35
   NAD + 3-Hydroxy-OPC4-CoA <=> H+ + NADH + 3-Oxo-OPC4-CoA  (cytosol)
   Genes: NC_022997_1_2403866_2401920

29. 3-hydroxy-5-methylhex-4-enoyl-CoA:NAD+ oxidoreductase, EC 1.1.1.35
   NAD + 3-Hydroxy-5-methylhex-4-enoyl-CoA <=> H+ + NADH + 5-Methyl-3-oxo-4-hexenoyl-CoA  (cytosol)
   Genes: NC_022997_1_2403866_2401920

30. 3-hydroxyacyl-CoA dehydrogenase (3-oxooctadecanoyl-CoA), EC 1.1.1.35
   NAD + (S)-3-Hydroxyoctadecanoyl-CoA => H+ + NADH + 3-Oxostearoyl-CoA  (cytosol)
   Genes: NC_022997_1_2403866_2401920

31. butanoyl-CoA:carbon-dioxide ligase (ADP-forming), EC 6.4.1.3
   4 H+ + ATP + H2CO3 + Butyryl-CoA => ADP + Phosphate + Ethylmalonyl-CoA  (cytosol)
   Genes: NC_022997_1_1811331_1813340 and NC_022997_1_221908_220376

32. 3-Hydroxy-2-methylpropanoate:NAD+ oxidoreductase, EC 1.1.1.35
   NAD + (2R)-3-hydroxy-2-methylpropanoate <=> H+ + NADH + (2S)-2-methyl-3-oxopropanoate  (cytosol)
   Genes: NC_022997_1_2403866_2401920

33. 4-hydroxybutyrate:CoA ligase (AMP-forming), EC 6.2.1.40
   ATP + CoA + 4-Hydroxybutanoate => H+ + AMP + PPi + 4-Hydroxybutyryl-CoA  (cytosol)
   Genes: NC_022997_1_2238849_2237194

34. 3-hydroxypropionate:NADP+ oxidoreductase, EC 1.1.1.298
   H+ + NADPH + 3-Oxopropanoate => NADP + Hydracrylic acid  (cytosol)
   Genes: NC_022997_1_1586587_1587174

35. biotin-carboxyl-carrier-protein:carbon-dioxide ligase (ADP-forming), EC 6.3.4.14
   ATP + H2CO3 + Holo-[carboxylase] => H+ + ADP + Phosphate + Carboxybiotin-carboxyl-carrier protein  (cytosol)
   Genes: NC_022997_1_1104429_1105760 or NC_022997_1_1811331_1812785

36. Acetyl-CoA:carbon-dioxide ligase (ADP-forming), EC 2.1.3.15
   Acetyl-CoA + Carboxybiotin-carboxyl-carrier protein => Malonyl-CoA + Holo-[carboxylase]  (cytosol)
   Genes: NC_022997_1_142739_143695 and NC_022997_1_3603463_3602609